AGORA2 Sarcina nov ERR2221381: Purine catabolism
Organism: Sarcina nov ERR2221381
11 reactions and 14 genes.

- 5-amino-1-(5-phospho-D-ribosyl)imidazole-4-carboxylate + H+ → 5-amino-1-(5-phospho-D-ribosyl)imidazole + CO2 in the cytosol. 5aizc decarboxylase (EC 4.1.1.21), encoded by (unknown gene and ERR2221381.contigs.RAST.CDS.3554) or ERR2221381.contigs.RAST.CDS.3554.
- Adenosine + H2O + H+ → Inosine + Ammonium in the cytosol. Adenosine Deaminase (EC 3.5.4.4), encoded by ERR2221381.contigs.RAST.CDS.3127.
- Inosine + phosphate ⇌ Hypoxanthine + alpha-D-Ribose 1-phosphate in the cytosol. Purine-Nucleoside Phosphorylase (Inosine) (EC 2.4.2.1, 2.4.2.15), encoded by ERR2221381.contigs.RAST.CDS.3269 or ERR2221381.contigs.RAST.CDS.1156 or ERR2221381.contigs.RAST.CDS.2975.
- Deoxyinosine + phosphate ⇌ 2-Deoxy-D-ribose 1-phosphate + Hypoxanthine in the cytosol. Purine-Nucleoside Phosphorylase (Deoxyinosine) (EC 2.4.2.1, 2.4.2.4), encoded by ERR2221381.contigs.RAST.CDS.1156 or ERR2221381.contigs.RAST.CDS.3269 or ERR2221381.contigs.RAST.CDS.2975.
- 2-deoxyadenosine + phosphate ⇌ 2-Deoxy-D-ribose 1-phosphate + Adenine in the cytosol. Purine-Nucleoside Phosphorylase (Deoxyadenosine) (EC 2.4.2.1), encoded by ERR2221381.contigs.RAST.CDS.1156 or ERR2221381.contigs.RAST.CDS.3269 or ERR2221381.contigs.RAST.CDS.2975.
- Deoxyguanosine + phosphate ⇌ 2-Deoxy-D-ribose 1-phosphate + Guanine in the cytosol. Purine-Nucleoside Phosphorylase (Deoxyguanosine) (EC 2.4.2.1, 2.4.2.4), encoded by ERR2221381.contigs.RAST.CDS.2975 or ERR2221381.contigs.RAST.CDS.1156 or ERR2221381.contigs.RAST.CDS.3269.
- Guanine + H2O + H+ → Ammonium + Xanthine in the cytosol. Guanine Deaminase (EC 3.5.4.3), encoded by ERR2221381.contigs.RAST.CDS.1853.
- 5-Phospho-alpha-D-ribose 1-diphosphate + Xanthine → Diphosphate + Xanthosine 5-phosphate in the cytosol. xanthine phosphoribosyltransferase (EC 2.4.2.22, 2.4.2.8), encoded by (ERR2221381.contigs.RAST.CDS.2874 or ERR2221381.contigs.RAST.CDS.42) or ERR2221381.contigs.RAST.CDS.1175.
- H2O + NAD+ + Xanthine → H+ + NADH + Urate in the cytosol. Xanthine:NAD+ Oxidoreductase (EC 1.17.1.4), encoded by (ERR2221381.contigs.RAST.CDS.1852 or ERR2221381.contigs.RAST.CDS.1860) and (ERR2221381.contigs.RAST.CDS.1860 or ERR2221381.contigs.RAST.CDS.1850) and ERR2221381.contigs.RAST.CDS.1851.
- Guanosine + phosphate ⇌ Guanine + alpha-D-Ribose 1-phosphate in the cytosol. Purine-Nucleoside Phosphorylase (Guanosine) (EC 2.4.2.1, 2.4.2.15), encoded by ERR2221381.contigs.RAST.CDS.3269 or ERR2221381.contigs.RAST.CDS.1156 or ERR2221381.contigs.RAST.CDS.2975.
- H2O + IMP → Inosine + phosphate in the cytosol. 5-Nucleotidase (IMP) (EC 3.1.3.5, 3.1.3.99), encoded by ERR2221381.contigs.RAST.CDS.1133.